Sphingolipid metabolism in Megasphaera elsdenii (metagenomic species pangenome msp_0501)
Subsystem of Gut microbiome atlas model msp_0501, a genome-scale metabolic model of Megasphaera elsdenii (metagenomic species pangenome msp_0501). It holds 5 reactions.
The model file names no subsystems; reactions are grouped by the subsystem or pathway that their identifiers have in BiGG, VMH, KEGG or MetaCyc, so a group may be only a fragment of its pathway.

- H2O + LacCer => beta D-Galactose + Glucocerebroside in the cytosol. beta-D-Galactosyl-1,4-beta-D-glucosylceramide galactohydrolase (EC 3.2.1.23), no gene assigned.
- H2O + Glucocerebroside => D-Glucose + Ceramide in the cytosol. D-Glucosyl-N-acylsphingosine glucohydrolase (EC 3.2.1.45), no gene assigned.
- H2O + Sulfatide => Sulfate + H+ + Cerebroside in the cytosol. Sulfatide sulfohydrolase (EC 3.1.6.1, 3.1.6.8), no gene assigned.
- H2O + LacCer => Galactose + Glucocerebroside in the cytosol. beta-D-Galactosyl-1,4-beta-D-glucosylceramide galactohydrolase (EC 3.2.1.23), no gene assigned.
- H2O + Digalactosylceramide => Galactose + Cerebroside in the cytosol. Digalactosylceramide galactohydrolase (EC 3.2.1.22), no gene assigned.